2702.509 (emmamglass/bacterialvaginosis_interactions): Arginine and proline metabolism
Organism: Gardnerella vaginalis
12 reactions and 10 genes.
The model file names no subsystems; reactions are grouped by the subsystem or pathway that their identifiers have in BiGG, VMH, KEGG or MetaCyc, so a group may be only a fragment of its pathway.
Gene identifiers with a prefix, such as gva:HMPREF0424_1220, appear to be sequence matches in KEGG and can belong to other species.

1. L-erythro-4-Hydroxyglutamate:2-oxoglutarate aminotransferase, EC 2.6.1.1, 2.6.1.23
   2-Oxoglutarate + (2S,4R)-2-amino-4-hydroxypentanedioate <=> L-Glutamate + (2R)-2-hydroxy-4-oxopentanedioate  (cytosol)
   Genes: gva:HMPREF0424_1220

2. ATP-L-glutamate 5-phosphotransferase, EC 2.7.2.11
   ATP + L-Glutamate <=> ADP + L-Glutamyl 5-phosphate  (cytosol)
   Genes: gva:HMPREF0424_1221

3. Glutamate-5-Semialdehyde Dehydrogenase, Glyoxysome, EC 1.2.1.41
   L-Glutamyl 5-phosphate + NADPH + H+ => L-Glutamate5-semialdehyde + NADP + Phosphate  (cytosol)
   Genes: gva:HMPREF0424_1018

4. 4-Guanidinobutanamide amidohydrolase, EC 3.5.1.4
   4-Guanidinobutanamide + H2O => 4-Guanidinobutanoate + NH3  (cytosol)
   Genes: lagg:B0E33_10030 or vei:Veis_0353

5. Acetyl-Coa:Putrescine N-Acetyltransferase, EC 2.3.1.57
   Putrescine + Acetyl-CoA => N-Acetylputrescine + CoA + H+  (cytosol)
   Genes: vow:A9237_23535

6. L-Ornithine Ammonia-Lyase (Cyclizing; L-Proline-Forming), EC 4.3.1.12
   Ornithine => L-Proline + NH3  (cytosol)
   Genes: car:cauri_1343

7. 1-pyrroline-5-carboxylate reductase, EC 1.5.1.2
   NADP + L-Proline <=> 1-Pyrroline-5-carboxylate + NADPH + 2 H+  (cytosol)
   Genes: gva:HMPREF0424_0647

8. 1-pyrroline-5-carboxylate reductase, EC 1.5.1.2
   NAD + L-Proline <=> NADH + 2 H+ + 1-Pyrroline-5-carboxylate  (cytosol)
   Genes: gva:HMPREF0424_0647

9. Proline Racemase, EC 5.1.1.4
   L-Proline => D-Proline  (cytosol)
   Genes: hdi:HDIA_0807

10. HPROa, EC 1.5.1.2
   trans-4-Hydroxy-L-proline + NAD <=> 3-Hydroxy-L-1-pyrroline-5-carboxylate + NADH + 2 H+  (cytosol)
   Genes: gva:HMPREF0424_0647

11. L-hydroxyproline dehydrogenase (NADP), EC 1.5.1.2
   NADP + trans-4-Hydroxy-L-proline <=> NADPH + 2 H+ + 3-Hydroxy-L-1-pyrroline-5-carboxylate  (cytosol)
   Genes: gva:HMPREF0424_0647

12. rxn05124, EC 1.4.3.-, 1.4.3.M3
   gamma-L-Glutamylputrescine + H2O + O2 => gamma-glutamyl-gamma-butyraldehyde + H2O2 + NH3  (cytosol)
   Genes: bac:BamMC406_5161

Genes: gva:HMPREF0424_1220, lagg:B0E33_10030, vei:Veis_0353, vow:A9237_23535, car:cauri_1343, gva:HMPREF0424_0647, hdi:HDIA_0807, bac:BamMC406_5161, gva:HMPREF0424_1018, gva:HMPREF0424_1221